# Carbon metabolism - Streptomyces yangpuensis
KEGG pathway syan01200
Organism: Streptomyces yangpuensis (Prokaryotes > Bacteria > Actinomycetota > Streptomyces)
Genes are placed on KEGG's reference pathway by orthology. The organism may not use every step.
Class: Pathway map

Carbon metabolism is the most basic aspect of life. This map presents an overall view of central carbon metabolism, where the number of carbons is shown for each compound denoted by a circle, excluding a cofactor (CoA, CoM, THF, or THMPT) that is replaced by an asterisk. The map contains carbon utilization pathways of glycolysis (map00010), pentose phosphate pathway (map00030), and citrate cycle (map00020), and six known carbon fixation pathways (map00710 and map00720) as well as some pathways of methane metabolism (map00680). The six carbon fixation pathways are: (1) reductive pentose phosphate cycle (Calvin cycle) in plants and cyanobacteria that perform oxygenic photosynthesis, (2) reductive citrate cycle in photosynthetic green sulfur bacteria and some chemolithoautotrophs, (3) 3-hydroxypropionate bi-cycle in photosynthetic green nonsulfur bacteria, two variants of 4-hydroxybutyrate pathways in Crenarchaeota called (4) hydroxypropionate-hydroxybutyrate cycle and (5) dicarboxylate-hydroxybutyrate cycle, and (6) reductive acetyl-CoA pathway in methanogenic bacteria.

Pentose phosphate pathway (Pentose phosphate cycle) (module M00004, complete in this genome):
1) beta-D-Glucose 6-phosphate => D-Glucono-1,5-lactone 6-phosphate. beta-D-Glucose 6-phosphate + NADP+ <=> D-Glucono-1,5-lactone 6-phosphate + NADPH + H+ (R02736, EC 1.1.1.363, 1.1.1.49). Catalysed by glucose-6-phosphate 1-dehydrogenase: zwf (NRK68_08595). Alternatively: beta-D-Glucose 6-phosphate + NAD+ <=> D-Glucono-1,5-lactone 6-phosphate + NADH + H+ (R10907, EC 1.1.1.363). Catalysed by glucose-6-phosphate 1-dehydrogenase: zwf.
2) D-Glucono-1,5-lactone 6-phosphate => 6-Phospho-D-gluconate. D-Glucono-1,5-lactone 6-phosphate + H2O <=> 6-Phospho-D-gluconate (R02035, EC 3.1.1.31). Catalysed by 6-phosphogluconolactonase: pgl (NRK68_08605).
3) 6-Phospho-D-gluconate => D-Ribulose 5-phosphate. 6-Phospho-D-gluconate + NADP+ <=> D-Ribulose 5-phosphate + CO2 + NADPH + H+ (R01528, EC 1.1.1.44). Catalysed by 6-phosphogluconate dehydrogenase: gnd (NRK68_17065), gndA (NRK68_29825). Alternatively: 6-Phospho-D-gluconate + NAD+ <=> D-Ribulose 5-phosphate + CO2 + NADH + H+ (R10221, EC 1.1.1.343). Catalysed by 6-phosphogluconate dehydrogenase: gnd, gndA.
4) D-Ribulose 5-phosphate <=> D-Xylulose 5-phosphate (R01529, EC 5.1.3.1). Catalysed by ribulose-phosphate 3-epimerase: rpe (NRK68_06440).
5) From the product of step 3: D-Ribulose 5-phosphate <=> D-Ribose 5-phosphate. D-Ribose 5-phosphate <=> D-Ribulose 5-phosphate (R01056, EC 5.3.1.6). Catalysed by ribose 5-phosphate isomerase B: NRK68_02070, NRK68_11860.
6) D-Ribose 5-phosphate + D-Xylulose 5-phosphate <=> Sedoheptulose 7-phosphate + D-Glyceraldehyde 3-phosphate. Sedoheptulose 7-phosphate + D-Glyceraldehyde 3-phosphate <=> D-Ribose 5-phosphate + D-Xylulose 5-phosphate (R01641, EC 2.2.1.1). Catalysed by transketolase: tkt (NRK68_08585).
7) Sedoheptulose 7-phosphate + D-Glyceraldehyde 3-phosphate <=> D-Erythrose 4-phosphate + D-Fructose 6-phosphate (R08575, EC 2.2.1.2). Catalysed by transaldolase: tal (NRK68_08590).
8) D-Erythrose 4-phosphate + D-Xylulose 5-phosphate <=> D-Fructose 6-phosphate + D-Glyceraldehyde 3-phosphate. D-Fructose 6-phosphate + D-Glyceraldehyde 3-phosphate <=> D-Erythrose 4-phosphate + D-Xylulose 5-phosphate (R01067, EC 2.2.1.1). Catalysed by transketolase: tkt.
9) D-Fructose 6-phosphate <=> alpha-D-Glucose 6-phosphate. alpha-D-Glucose 6-phosphate <=> D-Fructose 6-phosphate (R13199, EC 5.3.1.9). Catalysed by glucose-6-phosphate isomerase: pgi (NRK68_08610).
10) alpha-D-Glucose 6-phosphate <=> beta-D-Glucose 6-phosphate (R02739, EC 5.3.1.9). Catalysed by glucose-6-phosphate isomerase: pgi.

Glycolysis (Embden-Meyerhof pathway), glucose => pyruvate (module M00001, complete in this genome):
1) alpha-D-Glucose => alpha-D-Glucose 6-phosphate. ATP + alpha-D-Glucose <=> ADP + alpha-D-Glucose 6-phosphate (R01786, EC 2.7.1.2). Catalysed by glucokinase: NRK68_09670, NRK68_15365, NRK68_25470, NRK68_27835. Alternatively: Polyphosphate + alpha-D-Glucose <=> Polyphosphate + alpha-D-Glucose 6-phosphate (R02189, EC 2.7.1.63). Catalysed by polyphosphate glucokinase: NRK68_21820.
2) alpha-D-Glucose 6-phosphate <=> D-Fructose 6-phosphate. Reaction R13199 (pgi), as in step 9 of module M00004.
3) D-Fructose 6-phosphate => D-Fructose 1,6-bisphosphate. ATP + D-Fructose 6-phosphate <=> ADP + D-Fructose 1,6-bisphosphate (R00756, EC 2.7.1.11). Catalysed by 6-phosphofructokinase 2: NRK68_30550; ATP-dependent phosphofructokinase / diphosphate-dependent phosphofructokinase: NRK68_05330, NRK68_09635, NRK68_23755.
4) D-Fructose 1,6-bisphosphate <=> Glycerone phosphate + D-Glyceraldehyde 3-phosphate (R01068, EC 4.1.2.13). Catalysed by fructose-bisphosphate aldolase, class II: NRK68_03685, fbaA (NRK68_18025).
5) Glycerone phosphate <=> D-Glyceraldehyde 3-phosphate. D-Glyceraldehyde 3-phosphate <=> Glycerone phosphate (R01015, EC 5.3.1.1). Catalysed by triosephosphate isomerase (TIM): tpiA (NRK68_08625).
6) D-Glyceraldehyde 3-phosphate <=> 3-Phospho-D-glyceroyl phosphate. D-Glyceraldehyde 3-phosphate + Orthophosphate + NAD+ <=> 3-Phospho-D-glyceroyl phosphate + NADH + H+ (R01061, EC 1.2.1.12). Catalysed by glyceraldehyde 3-phosphate dehydrogenase (phosphorylating): gap (NRK68_08635), NRK68_28940, gap (NRK68_33155).
7) 3-Phospho-D-glyceroyl phosphate <=> 3-Phospho-D-glycerate. ATP + 3-Phospho-D-glycerate <=> ADP + 3-Phospho-D-glyceroyl phosphate (R01512, EC 2.7.2.3). Catalysed by phosphoglycerate kinase: NRK68_08630.
8) 3-Phospho-D-glycerate <=> 2-Phospho-D-glycerate. 2-Phospho-D-glycerate <=> 3-Phospho-D-glycerate (R01518, EC 5.4.2.11). Catalysed by 2,3-bisphosphoglycerate-dependent phosphoglycerate mutase: NRK68_15560.
9) 2-Phospho-D-glycerate <=> Phosphoenolpyruvate. 2-Phospho-D-glycerate <=> Phosphoenolpyruvate + H2O (R00658, EC 4.2.1.11). Catalysed by enolase 1/2/3: eno (NRK68_13695), eno (NRK68_30840).
10) Phosphoenolpyruvate => Pyruvate. ATP + Pyruvate <=> ADP + Phosphoenolpyruvate (R00200, EC 2.7.1.40). Catalysed by pyruvate kinase: pyk (NRK68_08940), pyk (NRK68_23740).

Citrate cycle (TCA cycle, Krebs cycle) (module M00009, complete in this genome):
1) Acetyl-CoA + Oxaloacetate <=> Citrate. Citrate + CoA <=> Acetyl-CoA + H2O + Oxaloacetate (R00351, EC 2.3.3.1). Catalysed by citrate synthase: NRK68_12215, NRK68_14890, NRK68_25700, NRK68_25705.
2) Citrate => Isocitrate. Citrate <=> cis-Aconitate + H2O (R01325, EC 4.2.1.3). Catalysed by aconitate hydratase A / 2-methylisocitrate dehydratase: acnA (NRK68_26620). Then: Isocitrate <=> cis-Aconitate + H2O (R01900, EC 4.2.1.3). Catalysed by aconitate hydratase A / 2-methylisocitrate dehydratase: acnA. Alternatively: Citrate <=> Isocitrate (R01324, EC 4.2.1.3). Catalysed by aconitate hydratase A / 2-methylisocitrate dehydratase: acnA.
3) Isocitrate => 2-Oxoglutarate. Isocitrate + NADP+ <=> Oxalosuccinate + NADPH + H+ (R01899, EC 1.1.1.42). Catalysed by isocitrate dehydrogenase: NRK68_29000. Then: Oxalosuccinate <=> 2-Oxoglutarate + CO2 (R00268, EC 1.1.1.42). Catalysed by isocitrate dehydrogenase: NRK68_29000. Alternatively: Isocitrate + NADP+ <=> 2-Oxoglutarate + CO2 + NADPH + H+ (R00267, EC 1.1.1.42). Catalysed by isocitrate dehydrogenase: NRK68_29000.
4) 2-Oxoglutarate + Enzyme N6-(lipoyl)lysine => [Dihydrolipoyllysine-residue succinyltransferase] S-succinyldihydrolipoyllysine. 2-Oxoglutarate + Thiamin diphosphate <=> 3-Carboxy-1-hydroxypropyl-ThPP + CO2 (R00621, EC 1.2.4.2). Catalysed by multifunctional 2-oxoglutarate metabolism enzyme: NRK68_23105. Then: 3-Carboxy-1-hydroxypropyl-ThPP + Enzyme N6-(lipoyl)lysine <=> [Dihydrolipoyllysine-residue succinyltransferase] S-succinyldihydrolipoyllysine + Thiamin diphosphate (R03316, EC 1.2.4.2). Catalysed by multifunctional 2-oxoglutarate metabolism enzyme: NRK68_23105. Alternatively: 2-Oxoglutarate + Enzyme N6-(lipoyl)lysine <=> [Dihydrolipoyllysine-residue succinyltransferase] S-succinyldihydrolipoyllysine + CO2 (R01700, EC 1.2.4.2). Catalysed by multifunctional 2-oxoglutarate metabolism enzyme: NRK68_23105.
5) [Dihydrolipoyllysine-residue succinyltransferase] S-succinyldihydrolipoyllysine => Succinyl-CoA + Enzyme N6-(dihydrolipoyl)lysine. Succinyl-CoA + Enzyme N6-(dihydrolipoyl)lysine <=> CoA + [Dihydrolipoyllysine-residue succinyltransferase] S-succinyldihydrolipoyllysine (R02570, EC 2.3.1.61). Catalysed by multifunctional 2-oxoglutarate metabolism enzyme: NRK68_23105.
6) Enzyme N6-(dihydrolipoyl)lysine => Enzyme N6-(lipoyl)lysine. Enzyme N6-(dihydrolipoyl)lysine + NAD+ <=> Enzyme N6-(lipoyl)lysine + NADH + H+ (R07618, EC 1.8.1.4). Catalysed by dihydrolipoyl dehydrogenase: lpdA (NRK68_09935).
* Alternative to steps 4-5: 2-Oxoglutarate <=> Succinyl-CoA. 2 Reduced ferredoxin + Succinyl-CoA + CO2 + 2 H+ <=> 2 Oxidized ferredoxin + 2-Oxoglutarate + CoA (R01197, EC 1.2.7.11, 1.2.7.3). Catalysed by 2-oxoglutarate/2-oxoacid ferredoxin oxidoreductase subunit alpha: NRK68_19860; 2-oxoglutarate/2-oxoacid ferredoxin oxidoreductase subunit beta: NRK68_19855.
7) Succinyl-CoA <=> Succinate. ATP + Succinate + CoA <=> ADP + Orthophosphate + Succinyl-CoA (R00405, EC 6.2.1.5). Catalysed by succinyl-CoA synthetase alpha subunit: sucD (NRK68_20700); succinyl-CoA synthetase beta subunit: sucC (NRK68_20695).
8) Succinate <=> Fumarate. Quinone + Succinate <=> Hydroquinone + Fumarate (R02164, EC 1.3.5.1). Catalysed by succinate dehydrogenase flavoprotein subunit: sdhA (NRK68_20880), NRK68_22180, NRK68_29975; succinate dehydrogenase iron-sulfur subunit: NRK68_20875, NRK68_22175, NRK68_29980; succinate dehydrogenase cytochrome b subunit: sdhC (NRK68_20890), NRK68_29970; succinate dehydrogenase membrane anchor subunit: NRK68_20885.
9) Fumarate <=> (S)-Malate. (S)-Malate <=> Fumarate + H2O (R01082, EC 4.2.1.2). Catalysed by fumarate hydratase, class I: NRK68_21760; fumarate hydratase, class II: NRK68_21735.
10) (S)-Malate <=> Oxaloacetate. (S)-Malate + NAD+ <=> Oxaloacetate + NADH + H+ (R00342, EC 1.1.1.37). Catalysed by malate dehydrogenase: NRK68_20745.

Glycine cleavage system (module M00621, complete in this genome):
1) Glycine + Lipoylprotein <=> [Protein]-S8-aminomethyldihydrolipoyllysine + CO2 (R03425, EC 1.4.4.2). Catalysed by glycine cleavage system P protein (glycine dehydrogenase): gcvP (NRK68_05790).
2) [Protein]-S8-aminomethyldihydrolipoyllysine + Tetrahydrofolate <=> Dihydrolipoylprotein + 5,10-Methylenetetrahydrofolate + Ammonia (R04125, EC 2.1.2.10). Catalysed by glycine cleavage system T protein (aminomethyltransferase): gcvT (NRK68_23970).
3) Dihydrolipoylprotein => Lipoylprotein. Dihydrolipoylprotein + NAD+ <=> Lipoylprotein + NADH + H+ (R03815, EC 1.8.1.4). Catalysed by dihydrolipoyl dehydrogenase: lpdA.
4) From the substrate of step 2: Glycine + Tetrahydrofolate => Ammonia + 5,10-Methylenetetrahydrofolate. Glycine + Tetrahydrofolate + NAD+ <=> 5,10-Methylenetetrahydrofolate + Ammonia + CO2 + NADH + H+ (R01221, EC 1.4.1.27). Catalysed by glycine cleavage system P protein (glycine dehydrogenase): gcvP; dihydrolipoyl dehydrogenase: lpdA; glycine cleavage system T protein (aminomethyltransferase): gcvT; glycine cleavage system H protein: gcvH (NRK68_23965).

Serine biosynthesis, glycerate-3P => serine (module M00020, complete in this genome):
1) 3-Phospho-D-glycerate => 3-Phosphonooxypyruvate. 3-Phospho-D-glycerate + NAD+ <=> 3-Phosphonooxypyruvate + NADH + H+ (R01513, EC 1.1.1.95). Catalysed by D-3-phosphoglycerate dehydrogenase / 2-oxoglutarate reductase: serA (NRK68_24205).
2) 3-Phosphonooxypyruvate => O-Phospho-L-serine. O-Phospho-L-serine + 2-Oxoglutarate <=> 3-Phosphonooxypyruvate + L-Glutamate (R04173, EC 2.6.1.52). Catalysed by phosphoserine aminotransferase: serC (NRK68_14970).
3) O-Phospho-L-serine => L-Serine. O-Phospho-L-serine + H2O <=> L-Serine + Orthophosphate (R00582, EC 3.1.3.3). Catalysed by phosphoserine phosphatase: serB (NRK68_08125), NRK68_16875.

Propanoyl-CoA metabolism, propanoyl-CoA => succinyl-CoA (module M00741, complete in this genome):
1) Propanoyl-CoA => (S)-Methylmalonyl-CoA. ATP + Propanoyl-CoA + HCO3- <=> ADP + Orthophosphate + (S)-Methylmalonyl-CoA (R01859, EC 6.4.1.3). Catalysed by acetyl-CoA/propionyl-CoA/long-chain acyl-CoA carboxylase, biotin carboxylase, biotin carboxyl carrier protein: NRK68_21145; propionyl-CoA/long-chain acyl-CoA carboxylase carboxyl transferase subunit: NRK68_21170; acyl-CoA carboxylase epsilon subunit: NRK68_21165.
2) (S)-Methylmalonyl-CoA => (R)-Methylmalonyl-CoA. (R)-Methylmalonyl-CoA <=> (S)-Methylmalonyl-CoA (R02765, EC 5.1.99.1). Catalysed by methylmalonyl-CoA/ethylmalonyl-CoA epimerase: mce (NRK68_23620).
3) (R)-Methylmalonyl-CoA <=> Succinyl-CoA (R00833, EC 5.4.99.2). Catalysed by methylmalonyl-CoA mutase: scpA (NRK68_26240), mutA (NRK68_26245); methylmalonyl-CoA mutase, N-terminal domain: NRK68_20915.

Phosphate acetyltransferase-acetate kinase pathway, acetyl-CoA => acetate (module M00579, complete in this genome):
1) Acetyl-CoA <=> Acetyl phosphate. Acetyl-CoA + Orthophosphate <=> CoA + Acetyl phosphate (R00230, EC 2.3.1.8). Catalysed by phosphate acetyltransferase: pta (NRK68_23750).
2) Acetyl phosphate <=> Acetate. ATP + Acetate <=> ADP + Acetyl phosphate (R00315, EC 2.7.2.1). Catalysed by acetate kinase: NRK68_23745.

Reductive pentose phosphate cycle (Calvin cycle) (module M00165, partly present):
1) CO2 + D-Ribulose 1,5-bisphosphate => 3-Phospho-D-glycerate. Reaction R00024. No gene is listed for this step.
2) 3-Phospho-D-glycerate <=> 3-Phospho-D-glyceroyl phosphate. Reaction R01512 (NRK68_08630), as in step 7 of module M00001.
3) 3-Phospho-D-glyceroyl phosphate <=> D-Glyceraldehyde 3-phosphate. Reaction R01061 (gap, NRK68_28940), as in step 6 of module M00001.
4) D-Glyceraldehyde 3-phosphate <=> Glycerone phosphate. Reaction R01015 (tpiA), as in step 5 of module M00001.
5) D-Glyceraldehyde 3-phosphate + Glycerone phosphate <=> D-Fructose 1,6-bisphosphate. Reaction R01068 (NRK68_03685, fbaA), as in step 4 of module M00001.
6) D-Fructose 1,6-bisphosphate => D-Fructose 6-phosphate. D-Fructose 1,6-bisphosphate + H2O <=> D-Fructose 6-phosphate + Orthophosphate (R00762, EC 3.1.3.11). Catalysed by fructose-1,6-bisphosphatase II: glpX (NRK68_21775).
7) D-Fructose 6-phosphate + D-Glyceraldehyde 3-phosphate <=> D-Erythrose 4-phosphate + D-Xylulose 5-phosphate. Reaction R01067 (tkt), as in step 8 of module M00004.
8) D-Erythrose 4-phosphate + Glycerone phosphate => Sedoheptulose 1,7-bisphosphate. Sedoheptulose 1,7-bisphosphate <=> Glycerone phosphate + D-Erythrose 4-phosphate (R01829, EC 4.1.2.13). Catalysed by fructose-bisphosphate aldolase, class II: NRK68_03685, fbaA.
9) From the product of step 7: D-Erythrose 4-phosphate + D-Fructose 6-phosphate <=> Sedoheptulose 7-phosphate + D-Glyceraldehyde 3-phosphate. Reaction R08575 (tal), as in step 7 of module M00004.
10) From the product of step 8: Sedoheptulose 1,7-bisphosphate => Sedoheptulose 7-phosphate. Reaction R01845. No gene is listed for this step.
11) Sedoheptulose 7-phosphate + D-Glyceraldehyde 3-phosphate <=> D-Ribose 5-phosphate + D-Xylulose 5-phosphate. Reaction R01641 (tkt), as in step 6 of module M00004.
12) D-Ribose 5-phosphate <=> D-Ribulose 5-phosphate. Reaction R01056 (NRK68_02070, NRK68_11860), as in step 5 of module M00004.
13) From the product of step 11: D-Xylulose 5-phosphate <=> D-Ribulose 5-phosphate. Reaction R01529 (rpe), as in step 4 of module M00004.
14) D-Ribulose 5-phosphate => D-Ribulose 1,5-bisphosphate. Reaction R01523. No gene is listed for this step.

Reductive citrate cycle (Arnon-Buchanan cycle) (module M00173, partly present):
1) Acetyl-CoA <=> Pyruvate. 2 Reduced ferredoxin + Acetyl-CoA + CO2 + 2 H+ <=> 2 Oxidized ferredoxin + Pyruvate + CoA (R01196, EC 1.2.7.11). Catalysed by 2-oxoglutarate/2-oxoacid ferredoxin oxidoreductase subunit alpha: NRK68_19860; 2-oxoglutarate/2-oxoacid ferredoxin oxidoreductase subunit beta: NRK68_19855.
2) Pyruvate => Phosphoenolpyruvate. ATP + Pyruvate + H2O <=> AMP + Phosphoenolpyruvate + Orthophosphate (R00199, EC 2.7.9.2). Catalysed by pyruvate, water dikinase: ppsA (NRK68_01900). Alternatively: ATP + Pyruvate + Orthophosphate <=> AMP + Phosphoenolpyruvate + Diphosphate (R00206, EC 2.7.9.1). Catalysed by pyruvate, orthophosphate dikinase: ppdK (NRK68_11295).
3) Phosphoenolpyruvate => Oxaloacetate. Orthophosphate + Oxaloacetate <=> H2O + Phosphoenolpyruvate + CO2 (R00345, EC 4.1.1.31). Catalysed by phosphoenolpyruvate carboxylase: ppc (NRK68_13840).
4) Oxaloacetate <=> (S)-Malate. Reaction R00342 (NRK68_20745), as in step 10 of module M00009.
5) (S)-Malate <=> Fumarate. Reaction R01082 (NRK68_21760, NRK68_21735), as in step 9 of module M00009.
6) Fumarate <=> Succinate. Reaction R02164 (sdhA, NRK68_22180, NRK68_29975, NRK68_20875, NRK68_22175, NRK68_29980, sdhC, NRK68_29970, NRK68_20885), as in step 8 of module M00009.
7) Succinate <=> Succinyl-CoA. Reaction R00405 (sucD, sucC), as in step 7 of module M00009.
8) Succinyl-CoA <=> 2-Oxoglutarate. Reaction R01197 (NRK68_19860, NRK68_19855), as in the alternative to steps 4-5 of module M00009.
9) 2-Oxoglutarate <=> Isocitrate. Reaction R00267 (NRK68_29000), as in step 3 of module M00009.
10) Isocitrate => cis-Aconitate. Reaction R01900 (acnA), as in step 2 of module M00009.
11) cis-Aconitate => Citrate. Reaction R01325 (acnA), as in step 2 of module M00009.
12) Citrate => (3S)-Citryl-CoA. Reaction R01322. No gene is listed for this step.
13) (3S)-Citryl-CoA => Oxaloacetate + Acetyl-CoA. Reaction R00354. No gene is listed for this step.

Semi-phosphorylative Entner-Doudoroff pathway, gluconate => glycerate-3P (module M00308, partly present):
1) D-Gluconic acid => 2-Dehydro-3-deoxy-D-gluconate. Reaction R01538. No gene is listed for this step.
2) 2-Dehydro-3-deoxy-D-gluconate => 2-Dehydro-3-deoxy-6-phospho-D-gluconate. ATP + 2-Dehydro-3-deoxy-D-gluconate <=> ADP + 2-Dehydro-3-deoxy-6-phospho-D-gluconate (R01541, EC 2.7.1.45). Catalysed by 2-dehydro-3-deoxygluconokinase: NRK68_32050.
3) 2-Dehydro-3-deoxy-6-phospho-D-gluconate <=> D-Glyceraldehyde 3-phosphate + Pyruvate (R05605, EC 4.1.2.14). Catalysed by 2-dehydro-3-deoxyphosphogluconate aldolase / (4S)-4-hydroxy-2-oxoglutarate aldolase: NRK68_32045.
4) D-Glyceraldehyde 3-phosphate <=> 3-Phospho-D-glyceroyl phosphate. Reaction R01061 (gap, NRK68_28940), as in step 6 of module M00001.
5) 3-Phospho-D-glyceroyl phosphate <=> 3-Phospho-D-glycerate. Reaction R01512 (NRK68_08630), as in step 7 of module M00001.

Further reactions:
* Acetyl-CoA => Malonyl-CoA. ATP + Acetyl-CoA + HCO3- <=> ADP + Orthophosphate + Malonyl-CoA (R00742, EC 6.4.1.2). Catalysed by acetyl-CoA/propionyl-CoA/long-chain acyl-CoA carboxylase, biotin carboxylase, biotin carboxyl carrier protein: NRK68_21145.
* 3-Hydroxypropionyl-CoA => Propenoyl-CoA. 3-Hydroxypropionyl-CoA <=> Propenoyl-CoA + H2O (R03045, EC 4.2.1.17). Catalysed by 3-hydroxyacyl-CoA dehydrogenase / enoyl-CoA hydratase / 3-hydroxybutyryl-CoA epimerase: NRK68_28555.
* Crotonoyl-CoA <=> (S)-3-Hydroxybutanoyl-CoA. (S)-3-Hydroxybutanoyl-CoA <=> Crotonoyl-CoA + H2O (R03026, EC 4.2.1.17). Catalysed by 3-hydroxyacyl-CoA dehydrogenase / enoyl-CoA hydratase / 3-hydroxybutyryl-CoA epimerase: NRK68_28555.
* (S)-3-Hydroxybutanoyl-CoA <=> Acetoacetyl-CoA. (S)-3-Hydroxybutanoyl-CoA + NAD+ <=> Acetoacetyl-CoA + NADH + H+ (R01975, EC 1.1.1.35). Catalysed by 3-hydroxyacyl-CoA dehydrogenase / enoyl-CoA hydratase / 3-hydroxybutyryl-CoA epimerase: NRK68_28555.
* Acetoacetyl-CoA <=> Acetyl-CoA. 2 Acetyl-CoA <=> CoA + Acetoacetyl-CoA (R00238, EC 2.3.1.9). Catalysed by acetyl-CoA C-acetyltransferase: NRK68_03405, NRK68_13620, NRK68_23625, NRK68_28550.
* (2S)-Ethylmalonyl-CoA <=> (2R)-Ethylmalonyl-CoA (R09979, EC 5.1.99.1). Catalysed by methylmalonyl-CoA/ethylmalonyl-CoA epimerase: mce.
* (2R)-Ethylmalonyl-CoA <=> (2S)-Methylsuccinyl-CoA (R09292, EC 5.4.99.63). Catalysed by ethylmalonyl-CoA mutase: NRK68_28080.
* Hydrogen peroxide => Oxygen. 2 Hydrogen peroxide <=> Oxygen + 2 H2O (R00009, EC 1.11.1.6). Catalysed by catalase: NRK68_22660, NRK68_27655, NRK68_30390.
* Glycine => L-Serine. 5,10-Methylenetetrahydrofolate + Glycine + H2O <=> Tetrahydrofolate + L-Serine (R00945, EC 2.1.2.1). Catalysed by glycine hydroxymethyltransferase: NRK68_04300, NRK68_20795, NRK68_23465, NRK68_23960.
* (S)-Malate <=> Pyruvate. (S)-Malate + NAD+ <=> Pyruvate + CO2 + NADH + H+ (R00214, EC 1.1.1.38). Catalysed by malate dehydrogenase (oxaloacetate-decarboxylating): NRK68_13075, NRK68_22975.
* Acetate => Acetyl-CoA. ATP + Acetate + CoA <=> AMP + Diphosphate + Acetyl-CoA (R00235, EC 6.2.1.1). Catalysed by acetyl-CoA synthetase: acsA (NRK68_01760), acs (NRK68_18340), NRK68_27620.
* 10-Formyltetrahydrofolate => 5,10-Methenyltetrahydrofolate. 5,10-Methenyltetrahydrofolate + H2O <=> 10-Formyltetrahydrofolate + H+ (R01655, EC 3.5.4.9). Catalysed by methylenetetrahydrofolate dehydrogenase (NADP+) / methenyltetrahydrofolate cyclohydrolase: NRK68_20735, NRK68_28245.
* 5,10-Methenyltetrahydrofolate => 5,10-Methylenetetrahydrofolate. 5,10-Methylenetetrahydrofolate + NADP+ <=> 5,10-Methenyltetrahydrofolate + NADPH (R01220, EC 1.5.1.5). Catalysed by methylenetetrahydrofolate dehydrogenase (NADP+) / methenyltetrahydrofolate cyclohydrolase: NRK68_20735, NRK68_28245.
* 5,10-Methylenetetrahydrofolate => 5-Methyltetrahydrofolate. 5-Methyltetrahydrofolate + NAD+ <=> 5,10-Methylenetetrahydrofolate + NADH + H+ (R07168, EC 1.5.1.54). Catalysed by methylenetetrahydrofolate reductase (NADH): metF (NRK68_09560).
* 3-Oxopropanoate => Acetyl-CoA. 3-Oxopropanoate + CoA + NAD+ <=> Acetyl-CoA + CO2 + NADH + H+ (R00705, EC 1.2.1.18, 1.2.1.27). Catalysed by malonate-semialdehyde dehydrogenase (acetylating) / methylmalonate-semialdehyde dehydrogenase: NRK68_12170.
* 3-Oxopropanoate => Acetyl-CoA. 3-Oxopropanoate + CoA + NADP+ <=> Acetyl-CoA + CO2 + NADPH + H+ (R00706, EC 1.2.1.18). Catalysed by malonate-semialdehyde dehydrogenase (acetylating) / methylmalonate-semialdehyde dehydrogenase: NRK68_12170.
* O-Acetyl-L-serine + Hydrogen sulfide => L-Cysteine. O-Acetyl-L-serine + Hydrogen sulfide <=> L-Cysteine + Acetate (R00897, EC 2.5.1.47). Catalysed by cysteine synthase: NRK68_04015, NRK68_25840.
* D-Ribose 5-phosphate <=> 5-Phospho-alpha-D-ribose 1-diphosphate. ATP + D-Ribose 5-phosphate <=> AMP + 5-Phospho-alpha-D-ribose 1-diphosphate (R01049, EC 2.7.6.1). Catalysed by ribose-phosphate pyrophosphokinase: NRK68_13820.
* L-Glutamate => L-threo-3-Methylaspartate. L-threo-3-Methylaspartate <=> L-Glutamate (R00262, EC 5.4.99.1). Catalysed by methylaspartate mutase sigma subunit: NRK68_35100; methylaspartate mutase epsilon subunit: NRK68_35105.
* (Z)-But-2-ene-1,2,3-tricarboxylate <=> (2S,3R)-3-Hydroxybutane-1,2,3-tricarboxylate. (2S,3R)-3-Hydroxybutane-1,2,3-tricarboxylate <=> (Z)-But-2-ene-1,2,3-tricarboxylate + H2O (R04425, EC 4.2.1.99). Catalysed by aconitate hydratase A / 2-methylisocitrate dehydratase: acnA.
* (S)-Malate <=> Acetyl-CoA + Glyoxylate. (S)-Malate + CoA <=> Acetyl-CoA + H2O + Glyoxylate (R00472, EC 2.3.3.9). Catalysed by malate synthase: aceB (NRK68_27715).
* Pyruvate => Acetyl-CoA. Pyruvate + CoA + NAD+ <=> Acetyl-CoA + CO2 + NADH + H+ (R00209, EC 1.2.1.104). Catalysed by pyruvate dehydrogenase E1 component subunit alpha: pdhA (NRK68_01765); pyruvate dehydrogenase E1 component subunit beta: NRK68_01770; pyruvate dehydrogenase E1 component: aceE (NRK68_09950), aceE (NRK68_10870); dihydrolipoyl dehydrogenase: lpdA; pyruvate dehydrogenase E2 component (dihydrolipoyllysine-residue acetyltransferase): NRK68_01775, sucB (NRK68_09940).
* Crotonoyl-CoA => Butanoyl-CoA. Butanoyl-CoA + NADP+ <=> Crotonoyl-CoA + NADPH + H+ (R09738, EC 1.3.1.86). Catalysed by crotonyl-CoA reductase: ccrA (NRK68_28085).
* (S)-3-Hydroxybutanoyl-CoA <=> Acetoacetyl-CoA. (S)-3-Hydroxybutanoyl-CoA + NADP+ <=> Acetoacetyl-CoA + NADPH + H+ (R01976, EC 1.1.1.157). Catalysed by 3-hydroxybutyryl-CoA dehydrogenase: NRK68_07060, NRK68_17300, NRK68_23555, NRK68_28095.
* 2-Oxoglutarate => Succinyl-CoA. 2-Oxoglutarate + CoA + NAD+ <=> Succinyl-CoA + CO2 + NADH + H+ (R08549, EC 1.2.1.105). Catalysed by dihydrolipoyl dehydrogenase: lpdA; multifunctional 2-oxoglutarate metabolism enzyme: NRK68_23105.
* alpha-D-Glucose 6-phosphate <=> beta-D-Fructose 6-phosphate (R02740, EC 5.3.1.9). Catalysed by glucose-6-phosphate isomerase: pgi.
* L-Serine => Ammonia + Pyruvate. L-Serine <=> Pyruvate + Ammonia (R00220, EC 4.3.1.17, 4.3.1.19). Catalysed by L-serine dehydratase: NRK68_23955; threonine dehydratase: ilvA (NRK68_21275), NRK68_29365.
* D-Gluconic acid => 6-Phospho-D-gluconate. ATP + D-Gluconic acid <=> ADP + 6-Phospho-D-gluconate (R01737, EC 2.7.1.12). Catalysed by gluconokinase: NRK68_32245.
* Formaldehyde => Formate. Formaldehyde + NAD+ + H2O <=> Formate + NADH + H+ (R00604, EC 1.2.1.46). Catalysed by glutathione-independent formaldehyde dehydrogenase: NRK68_01000.
* Formaldehyde => Formate. S-(Hydroxymethyl)glutathione + NAD+ <=> S-Formylglutathione + NADH + H+ (R06983, EC 1.1.1.284). Catalysed by S-(hydroxymethyl)glutathione dehydrogenase / alcohol dehydrogenase: NRK68_07600, NRK68_10520.
* Links beta-D-Glucose and D-Glucono-1,5-lactone. beta-D-Glucose + NAD+ <=> D-Glucono-1,5-lactone + NADH + H+ (R01520, EC 1.1.1.47). Catalysed by glucose 1-dehydrogenase: NRK68_25790.
* D-Glucono-1,5-lactone => D-Gluconic acid. D-Glucono-1,5-lactone + H2O <=> D-Gluconic acid (R01519, EC 3.1.1.17). Catalysed by gluconolactonase: NRK68_16485.
* Links beta-D-Glucose and D-Glucono-1,5-lactone. beta-D-Glucose + NADP+ <=> D-Glucono-1,5-lactone + NADPH + H+ (R01521, EC 1.1.1.47). Catalysed by glucose 1-dehydrogenase: NRK68_25790.

Modules complete in this genome:
* Serine biosynthesis, glycerate-3P => serine (M00020)
* Citrate cycle, first carbon oxidation, oxaloacetate => 2-oxoglutarate (M00010)
* Citrate cycle, second carbon oxidation, 2-oxoglutarate => oxaloacetate (M00011)
* Glycolysis, core module involving three-carbon compounds (M00002)
* Pentose phosphate pathway (Pentose phosphate cycle) (M00004)
* PRPP biosynthesis, ribose-5P => PRPP (M00005)
* Pentose phosphate pathway, oxidative phase, glucose-6P => ribulose-5P (M00006)
* Glycolysis (Embden-Meyerhof pathway), glucose => pyruvate (M00001)
* Pentose phosphate pathway, non-oxidative phase, fructose-6P => ribose-5P (M00007)
* Citrate cycle (TCA cycle, Krebs cycle) (M00009)
* Propanoyl-CoA metabolism, propanoyl-CoA => succinyl-CoA (M00741)
* Glycine cleavage system (M00621)
* Phosphate acetyltransferase-acetate kinase pathway, acetyl-CoA => acetate (M00579)
* CAM (Crassulacean acid metabolism), dark (M00168)
* Pyruvate oxidation, pyruvate => acetyl-CoA (M00307)
